Phosphatidylethanolamine Biosynthesis PE(15:0/18:0) (SMP0015119, PW015991)

Organism: Homo sapiens
Category: Metabolite Pathway / Metabolic

Description
Phosphatidylethanolamines (PE) are a class of phospholipids that incorporate a phosphoric acid headgroup into a diacylglycerol backbone. They are the second most abundant phospholipid in eukaryotic cell membranes, and contrary to phosphatidylcholine, it is concentrated with phosphatidylserine in the cell membrane's inner leaflet. In Homo sapiens, there exist two phosphatidylethanolamine biosynthesis pathways. In the visualization, all enzymes that are dark green in colour are membrane-localized. The first pathway synthesizes phosphatidylethanolamine from ethanolamine via the Kennedy pathway. First, the cytosol-localized enzyme choline/ethanolamine kinase catalyzes the conversion of choline into phosphocholine. Second, choline-phosphate cytidylyltransferase, localized to the endoplasmic reticulum membrane, catalyzes the conversion of phosphocholine to CDP-choline. Last, choline/ethanolaminephosphotransferase catalyzes phosphatidylcholine biosynthesis from CDP-choline. It requires either magnesium or manganese ions as cofactors. Phosphatidylethanolamine is also synthesized from phosphatidylserine at the mitochondrial inner membrane by phosphatidylserine decarboxylase. Phosphatidylserine, itself, is synthesized using a base-exchange reaction with phosphatidylcholine. This reaction is catalyzed by phosphatidylserine synthase which is located in the endoplasmic reticulum membrane.

Reactions
1. L-Serine + PC(15:0/18:0) => Choline + PS(15:0/18:0); catalyst: Phosphatidylserine synthase 1 (PTDSS1); EC 2.7.8.-
2. PS(15:0/18:0) => PE(15:0/18:0) + Carbon dioxide; catalyst: Phosphatidylserine decarboxylase proenzyme (PISD)
3. Ethanolamine + Adenosine triphosphate => Adenosine diphosphate + Hydrogen Ion + O-Phosphoethanolamine; catalyst: Choline kinase alpha (CHKA); EC 2.7.1.82
4. Cytidine triphosphate + O-Phosphoethanolamine => CDP-Ethanolamine + Pyrophosphate; catalyst: Ethanolamine-phosphate cytidylyltransferase (PCYT2); EC 2.7.7.14
5. CDP-Ethanolamine + DG(15:0/18:0/0:0) => Cytidine monophosphate + PE(15:0/18:0); catalyst: Choline/ethanolaminephosphotransferase 1 (CEPT1)

Linked pathways
Phosphatidylcholine Biosynthesis via PC(15:0/18:0)

Proteins
Phosphatidylserine synthase 1 (PTDSS1, P48651); Phosphatidylserine decarboxylase proenzyme (PISD, Q9UG56); Ethanolamine-phosphate cytidylyltransferase (PCYT2, Q99447); Choline/ethanolaminephosphotransferase 1 (CEPT1, Q9Y6K0); Choline kinase alpha (CHKA, P35790)

Metabolites
Adenosine diphosphate; Adenosine triphosphate; CDP-Ethanolamine; Carbon dioxide; Choline; Cytidine monophosphate; Cytidine triphosphate; DG(15:0/18:0/0:0); Ethanolamine; Hydrogen Ion; L-Serine; O-Phosphoethanolamine; PC(15:0/18:0); PE(15:0/18:0); PS(15:0/18:0); Pyrophosphate

References
PMID 22791820, PMID 10893425, PMID 19915674, PMID 1618328, PMID 16554811, PMID 15489334, PMID 9083101, PMID 14702039